Methane metabolism in Aerococcus viridans ATCC 11563
Subsystem of AGORA 1.03 Aerococcus viridans ATCC 11563, a genome-scale metabolic model of Aerococcus viridans ATCC 11563. It holds 3 reactions and 2 genes.

reaction | equation | compartment | EC | gene rule | PMID
formaldehyde dehydrogenase | hydroxymethylglutathione + NAD+ <-> S-formylglutathionate(1-) + H+ + NADH | cytosol | 1.1.1, 1.1.1.284 | g.2789.peg.288 | -
S-(hydroxymethyl)glutathione:NADP+ oxidoreductase | S-(hydroxymethyl)glutathione(1-) + NADP+ <-> S-formylglutathionate(1-) + H+ + NADPH | cytosol | - | g.2789.peg.288 | -
(2R)-O-phospho-3-sulfolactate sulfo-lyase | (2R)-O-phospho-3-sulfolactic acid <-> H+ + Phosphoenolpyruvate + Sulfite | cytosol | - | g.2789.peg.1650 | -

Genes: g.2789.peg.288, g.2789.peg.1650